One subsystem of GCA_000828055.2 (dienerlab/2026_strain_course), a genome-scale metabolic model of an organism or community that the file does not name: 3 reactions and 18 genes.

- Choline + NAD -> H+ + Betaine aldehyde + NADH in the cytosol. choline dehydrogenase (EC 1.1.1.1), encoded by CP010523_2_3784 or CP010523_2_5005 or CP010523_2_615.
- H2O + Betaine aldehyde + NAD -> 2 H+ + NADH + BET in the cytosol. p-cumic alcohol:NAD+ oxidoreductase (EC 1.2.1.8), encoded by CP010523_2_1108 or CP010523_2_1277 or CP010523_2_2298 or CP010523_2_2304 or CP010523_2_2598 or CP010523_2_2751 or CP010523_2_2806 or CP010523_2_3358 or CP010523_2_3364 or CP010523_2_3783 or CP010523_2_3784 or CP010523_2_3837 or CP010523_2_4123 or CP010523_2_4450 or CP010523_2_4470 or CP010523_2_4575.
- H2O + Betaine aldehyde + NADP <-> 2 H+ + NADPH + BET in the cytosol. p-Cumic alcohol:NADP+ oxidoreductase (EC 1.2.1.8), encoded by CP010523_2_1108 or CP010523_2_1277 or CP010523_2_2298 or CP010523_2_2304 or CP010523_2_2598 or CP010523_2_2751 or CP010523_2_2806 or CP010523_2_3358 or CP010523_2_3364 or CP010523_2_3783 or CP010523_2_3784 or CP010523_2_3837 or CP010523_2_4123 or CP010523_2_4450 or CP010523_2_4470 or CP010523_2_4575.

Genes: CP010523_2_1108, CP010523_2_1277, CP010523_2_2298, CP010523_2_2304, CP010523_2_2598, CP010523_2_2751, CP010523_2_2806, CP010523_2_3358, CP010523_2_3364, CP010523_2_3783, CP010523_2_3784, CP010523_2_3837, CP010523_2_4123, CP010523_2_4450, CP010523_2_4470, CP010523_2_4575, CP010523_2_5005, CP010523_2_615

Subsystem: glycine betaine biosynthesis II (Gram-positive bacteria)